One subsystem of Path2Models BMID000000141561, a genome-scale metabolic model of Lactobacillus reuteri (strain ATCC 55730 / SD2112): 17 reactions and 32 genes.
The model assigns no subsystems; reactions are grouped by the KEGG pathway of their KEGG reaction, so a group may be only a fragment of its pathway. Arrows are two-way because the pipeline did not curate directions.

1. Acetyl-CoA:acetyl-CoA C-acetyltransferase, EC 2.3.1.16, 2.3.1.9
   CoA + acetoacetyl-CoA(4-) <-> 2 acetyl-CoA(4-)  (intracellular)
   Genes: HMPREF0538_21197

2. acetyl-CoA:phosphate acetyltransferase, EC 2.3.1.8
   CoA + acetyl phosphate(2-) <-> acetyl-CoA(4-) + phosphate  (intracellular)
   Genes: HMPREF0538_21618 or MetaCyc_GH1M_1688_MONOMER

3. Acetyl-CoA:carbon-dioxide ligase (ADP-forming), EC 6.4.1.2
   H(+) + malonyl-CoA(5-) + ADP + phosphate <-> acetyl-CoA(4-) + ATP + bicarbonate  (intracellular)
   Genes: HMPREF0538_20003 or HMPREF0538_20004 or HMPREF0538_20005 or HMPREF0538_20007

4. pyruvate:ferredoxin 2-oxidoreductase (CoA-acetylating), EC 1.2.7.-, 1.2.7.1
   H(+) + CO(2) + reduced ferredoxin + acetyl-CoA(4-) <-> CoA + oxidized ferredoxin + pyruvate  (intracellular)
   Genes: HMPREF0538_21874 or HMPREF0538_21875 or HMPREF0538_21876 or HMPREF0538_21877

5. 2-oxoglutarate:ferredoxin oxidoreductase (decarboxylating), EC 1.2.7.3
   2 H(+) + CO(2) + 2 reduced ferredoxin + succinyl-CoA(5-) <-> CoA + 2 oxidized ferredoxin + 2-oxoglutarate  (intracellular)
   Genes: HMPREF0538_21877

6. ATP:pyruvate,water phosphotransferase, EC 2.7.9.2
   H2O + pyruvate + ATP <-> 2 H(+) + AMP + phosphoenolpyruvate + phosphate  (intracellular)
   Genes: HMPREF0538_21416 or HMPREF0538_22005 or MetaCyc_GH1M_1472_MONOMER

7. acetyl-CoA:oxaloacetate C-acetyltransferase [(pro-S)-carboxymethyl-forming, ADP-phosphorylating], EC 2.3.3.8, 4.1.3.6
   CoA + citrate + ATP <-> acetyl-CoA(4-) + oxaloacetate + ADP + phosphate  (intracellular)
   Genes: HMPREF0538_20648 or HMPREF0538_20649 or HMPREF0538_20650

8. (S)-malate:NAD+ oxidoreductase, EC 1.1.1.299, 1.1.1.37, 1.1.1.38
   H(+) + NADH(2-) + oxaloacetate <-> NAD(+) + (S)-malate  (intracellular)
   Genes: MetaCyc_GH1M_2075_MONOMER

9. (S)-malate hydro-lyase (fumarate-forming), EC 4.2.1.2
   H2O + fumarate(2-) <-> (S)-malate  (intracellular)
   Genes: HMPREF0538_20657 or MetaCyc_GH1M_695_MONOMER

10. (S)-3-Hydroxybutanoyl-CoA:NAD+ oxidoreductase, EC 1.1.1.157, 1.1.1.211, 1.1.1.35
   H(+) + NADH(2-) + acetoacetyl-CoA(4-) <-> (S)-3-hydroxybutanoyl-CoA(4-) + NAD(+)  (intracellular)
   Genes: HMPREF0538_21246

11. 5-methyltetrahydrofolate:NAD+ oxidoreductase, EC 1.5.1.20
   H(+) + NADH(2-) + (6R)-5,10-methylenetetrahydrofolate <-> 5-methyltetrahydrofolate(2-) + NAD(+)  (intracellular)

12. ATP:acetate phosphotransferase, EC 2.7.2.1, 2.7.2.15
   acetyl phosphate(2-) + ADP <-> acetate + ATP  (intracellular)
   Genes: HMPREF0538_20919 or HMPREF0538_21790 or MetaCyc_GH1M_962_MONOMER or MetaCyc_GH1M_1866_MONOMER

13. Succinate:(acceptor) oxidoreductase, EC 1.3.5.1, 1.3.99.1
   H(+) + succinate(2-) + FAD <-> H(+) + FADH2 + fumarate(2-)  (intracellular)
   Genes: HMPREF0538_20656

14. 5,10-methylenetetrahydrofolate:NADP+ oxidoreductase, EC 1.5.1.5
   (6R)-5,10-methylenetetrahydrofolate + NADP(+) <-> (6R)-5,10-methenyltetrahydrofolate + NADPH  (intracellular)
   Genes: HMPREF0538_20189 or MetaCyc_GH1M_200_MONOMER

15. 5,10-Methenyltetrahydrofolate 5-hydrolase (decyclizing), EC 3.5.4.9, 6.3.4.3
   H2O + (6R)-5,10-methenyltetrahydrofolate <-> H(+) + 10-formyltetrahydrofolate(2-)  (intracellular)
   Genes: HMPREF0538_20189 or MetaCyc_GH1M_200_MONOMER

16. Formate:tetrahydrofolate ligase (ADP-forming), EC 3.5.4.9, 6.3.4.3
   ATP + formate + (6S)-5,6,7,8-tetrahydrofolate <-> 10-formyltetrahydrofolate(2-) + ADP + phosphate  (intracellular)
   Genes: HMPREF0538_21275 or HMPREF0538_21295 or HMPREF0538_21296 or MetaCyc_GH1M_1323_MONOMER

17. citrate hydro-lyase (cis-aconitate-forming), EC 4.2.1.3, 4.2.1.4
   H2O + cis-aconitate(3-) <-> citrate  (intracellular)

Subsystem: Carbon fixation pathways in prokaryotes